Central Metabolism in an organism or community that the file does not name
Subsystem of 761 (emmaatlls/git_repository_emma), a genome-scale metabolic model of an organism or community that the file does not name. It holds 4 reactions and 3 genes.
The model file names no subsystems; reactions are grouped by the subsystem or pathway that their identifiers have in BiGG, VMH, KEGG or MetaCyc, so a group may be only a fragment of its pathway.

reaction | equation | compartment | EC | gene rule | PMID
13PPDH: 1,3-propanediol dehydrogenase | 3-Hydroxypropanal + H+ + NADH <=> 1,3-Propanediol + NAD+ | cytosol | 1.1.1.202 | CMKDEE_04364 | -
INS2D: Inositol 2-dehydrogenase | Myo-Inositol + NAD+ => 2-Inosose + H+ + NADH | cytosol | 1.1.1.18 | - | -
OCOAT1: 3-oxoacid CoA-transferase (Succinyl-CoA: acetoacetate) | Acetoacetate + Succinyl-CoA <=> Acetoacetyl-CoA + Succinate | cytosol | 2.8.3.5 | CMKDEE_03878 or (CMKDEE_02373 and CMKDEE_03878) | -
VACOAI: Vinylacetyl-CoA Delta-isomerase | Vinylacetyl-CoA <=> Crotonoyl-CoA | cytosol | 5.3.3.3 | - | -

Genes: CMKDEE_04364, CMKDEE_03878, CMKDEE_02373